De Novo Triacylglycerol Biosynthesis TG(19:0/a-21:0/i-19:0) (SMP0105284, PW106325)

Organism: Rattus norvegicus
Category: Metabolic

Description
A triglyceride (TG, triacylglycerol, TAG, or triacylglyceride) is an ester derived from glycerol and three fatty acids. Triglycerides are the main constituents of body fat in humans and other animals, as well as vegetable fat. They are also present in the blood to enable the bidirectional transference of adipose fat and blood glucose from the liver, and are a major component of human skin oils (Wikipedia). De novo biosynthesis of triglycerides is also known as the phosphatidic acid pathway, and it is mainly associated with the liver and adipose tissue. All membrane-localized enzymes are coloured dark green in the image. First, dihydroxyacetone phosphate (or glycerone phosphate) from glycolysis is used by the cytosolic enzyme glycerol-3-phosphate dehydrogenase [NAD(+)] to synthesize sn-glycerol 3-phosphate. Second, the mitochondrial outer membrane enzyme glycerol-3-phosphate acyltransferase esterifies an acyl-group to the sn-1 position of sn-glycerol 3-phosphate to form 1-acyl-sn-glycerol 3-phosphate (lysophosphatidic acid or LPA). The next three steps are localized to the endoplasmic reticulum membrane. The enzyme 1-acyl-sn-glycerol-3-phosphate acyltransferase converts LPA into phosphatidic acid (1,2-diacyl-sn-glycerol 3-phosphate) by esterifying an acyl-group to the sn-2 position of the glycerol backbone. Next, magnesium-dependent phosphatidate phosphatase catalyzes the conversion of phosphatidic acid into diacylglycerol. Last, the enzyme diacylglycerol O-acyltransferase synthesizes triacylglycerol from diacylglycerol and a fatty acyl-CoA.

Proteins
Glycerol-3-phosphate dehydrogenase [NAD(+)] (Gpd1l, D3ZAP9); Glycerol-3-phosphate acyltransferase 2, mitochondrial (Gpat2, D3ZI76); 1-acylglycerol-3-phosphate O-acyltransferase 1; Lipin 2; Diacylglycerol O-acyltransferase 1 (Dgat1, Q9ERM3)

Metabolites
Anteisoheneicosanoyl-CoA; Coenzyme A; DG(19:0/a-21:0/0:0); Dihydroxyacetone phosphate; Glycerol 3-phosphate; Hydrogen Ion; Isononadecanoyl-CoA; LPA(19:0/0:0); NAD; NADH; Nonadecanoyl-CoA; PA(19:0/a-21:0); Phosphate; TG(19:0/a-21:0/i-19:0); Water

Reactions
1. NADH + Dihydroxyacetone phosphate + Hydrogen Ion => NAD + Glycerol 3-phosphate; catalyst: Glycerol-3-phosphate dehydrogenase [NAD(+)], cytoplasmic (Gpd1l)
2. Nonadecanoyl-CoA + Glycerol 3-phosphate => Coenzyme A + LPA(19:0/0:0); catalyst: Glycerol-3-phosphate acyltransferase 2, mitochondrial (Gpat2)
3. Transport: LPA(19:0/0:0) [Mitochondrial Outer Membrane] => LPA(19:0/0:0) [Endoplasmic Reticulum Membrane]
4. Anteisoheneicosanoyl-CoA + LPA(19:0/0:0) => Coenzyme A + PA(19:0/a-21:0); catalyst: 1-acylglycerol-3-phosphate O-acyltransferase 1
5. Water + PA(19:0/a-21:0) => DG(19:0/a-21:0/0:0) + Phosphate; catalyst: Lipin 2
6. DG(19:0/a-21:0/0:0) + Isononadecanoyl-CoA => Coenzyme A + TG(19:0/a-21:0/i-19:0); catalyst: Diacylglycerol O-acyltransferase (Dgat1)

Linked pathways
Glycolysis via Dihydroxyacetone phosphate